A KEGG organism pathway
Organism: Chryseobacterium sp. IHB B 17019 (Prokaryotes > Bacteria > Bacteroidota > Chryseobacterium)
Genes are placed on KEGG's reference pathway by orthology. The organism may not use every step.

[Genes]
ATE47_15200: 5-formyltetrahydrofolate cyclo-ligase [K01934; EC 6.3.3.2]
ATE47_00185: dihydrofolate reductase [K00287; EC 1.5.1.3]
glyA (ATE47_11415): serine hydroxymethyltransferase [K00600; EC 2.1.2.1]
ATE47_10605: thymidylate synthase [K00560; EC 2.1.1.45]
ATE47_14655: methionine synthase [K00548; EC 2.1.1.13]
ATE47_14665: 5-methyltetrahydrofolate--homocysteine methyltransferase [K00548; EC 2.1.1.13]

This pathway is Folate transport and metabolism - Chryseobacterium sp. IHB B 17019.
KEGG pathway cih04981
Class: Organismal Systems > Digestive system
